Model Exported from COBRA Toolbox (emilpaulitz/PCM): Strigol biosynthesis
Organism: an organism or community that the file does not name
14 reactions and 4 genes.

reaction | equation | compartment | EC | gene rule | PMID
R08990 | O2, oxygen + 2 5-Deoxystrigol + 18.1103 prot_Q7XA78 -> 2 Strigol | chloroplast | 1.14.13.- | At1g03055 | -
(reversible) | 2 Strigol + 17.2031 prot_Q7XA78 -> O2, oxygen + 2 5-Deoxystrigol | chloroplast | 1.14.13.- | At1g03055 | -
9-cis-beta-carotene:O2 oxidoreductase (9',10'-cleaving) | O2, oxygen + 9-cis-beta-Carotene + 3.75721 prot_Q7XJM2 -> beta-Ionone + 9-cis-10'-Apo-beta-carotenal | chloroplast | 1.13.11.68 | At2g44990 | -
9-cis-beta-carotene:O2 oxidoreductase (9',10'-cleaving) (reversible) | beta-Ionone + 9-cis-10'-Apo-beta-carotenal + 2.85794 prot_Q7XJM2 -> O2, oxygen + 9-cis-beta-Carotene | chloroplast | 1.13.11.68 | At2g44990 | -
9-cis-10'-apo-beta-carotenal:O2 oxidoreductase (14,15-cleaving, carlactone-forming) | 2 O2, oxygen + 9-cis-10'-Apo-beta-carotenal + 1.38154 prot_Q8VY26 -> Carlactone + (2E,4E,6E)-7-Hydroxy-4-methylhepta-2,4,6-trienal | chloroplast | 1.13.11.69 | At4g32810 | -
9-cis-10'-apo-beta-carotenal:O2 oxidoreductase (14,15-cleaving, carlactone-forming) (reversible) | Carlactone + (2E,4E,6E)-7-Hydroxy-4-methylhepta-2,4,6-trienal + 2.99764 prot_Q8VY26 -> 2 O2, oxygen + 9-cis-10'-Apo-beta-carotenal | chloroplast | 1.13.11.69 | At4g32810 | -
R13560 | 3 O2, oxygen + 2 Carlactone + 77.3159 prot_B9DFU2 -> 2 H2O, water + 2 (11R)-Carlactonoic acid | chloroplast | 1.14.-.- | At2g26170 | -
(reversible) | 2 H2O, water + 2 (11R)-Carlactonoic acid + 74.5908 prot_B9DFU2 -> 3 O2, oxygen + 2 Carlactone | chloroplast | 1.14.-.- | At2g26170 | -
R13563 | O2, oxygen + 2 (11R)-Carlactonoic acid + 27.0913 prot_Q7XA78 -> 2 H2O, water + 2 5-Deoxystrigol | chloroplast | 5.2.1.14 | At1g03055 | -
(reversible) | 2 H2O, water + 2 5-Deoxystrigol + 18.1103 prot_Q7XA78 -> O2, oxygen + 2 (11R)-Carlactonoic acid | chloroplast | 5.2.1.14 | At1g03055 | -
beta-carotene 9-cis-all-trans isomerase (reversible) | 9-cis-beta-Carotene + 136.574 prot_Q7XA78 -> beta-Carotene | chloroplast | 5.2.1.14 | At1g03055 | -
beta-carotene 9-cis-all-trans isomerase | beta-Carotene + 136.574 prot_Q7XA78 -> 9-cis-beta-Carotene | chloroplast | 5.2.1.14 | At1g03055 | -
Strigol transporter | Strigol [chloroplast] -> Strigol [cytosol] | several | - | - | -
Boundary reactions, chloroplast, leaves the system: (2E,4E,6E)-7-Hydroxy-4-methylhepta-2,4,6-trienal.